One subsystem of 1328.20 (emmamglass/ProbioticsAndWomensHealth), a genome-scale metabolic model of Streptococcus anginosus: 19 reactions and 41 genes.
The model file names no subsystems; reactions are grouped by the subsystem or pathway that their identifiers have in BiGG, VMH, KEGG or MetaCyc, so a group may be only a fragment of its pathway.
Gene identifiers with a prefix, such as laci:CW733_16145, appear to be sequence matches in KEGG and can belong to other species.

- Sucrose + H2O ⇌ D-Fructose + ALPHA-D-GLUCOSE in the cytosol. Sucrose Alpha-Glucohydrolase (EC 3.2.1.10, 3.2.1.20, 3.2.1.26), encoded by laci:CW733_16145 or sang:SAIN_1449.
- Stachyose + H2O ⇌ Manninotriose + D-Fructose in the cytosol. Stachyose Fructohydrolase (EC 3.2.1.26), encoded by sang:SAIN_1449.
- Melitose + H2O ⇌ Melibiose + D-Fructose in the cytosol. Raffinose Fructohydrolase (EC 3.2.1.26), encoded by sang:SAIN_1449.
- H2O + beta-Lactose ⇌ beta D-Galactose + ALPHA-D-GLUCOSE in the cytosol. Lactose galactohydrolase (EC 3.2.1.108), encoded by fpal:HYN49_04050.
- beta-Lactose + Protein N-pros-phosphohistidine ⇌ Lactose-6-phosphate + Protein histidine in the cytosol. Protein-N(pai)-phosphohistidine:sugar N(pai)-phosphotransferase (EC 2.7.1.69), encoded by sang:SAIN_1266 or seq:SZO_15230 or sscu:CEP64_06365 or sgo:SGO_1514 or eft:M395_00605 or sang:SAIN_1265 or lba:Lebu_0589 or lot:AXF11_06470 or ssb:SSUBM407_0886 or lhf:JCM16775_1975 or san:gbs1330 or ssui:T15_0915 or csb:CLSA_c41090.
- H2O + Lactose-6-phosphate ⇌ beta-D-Glucose + 6-Phospho-D-galactose in the cytosol. Lactose 6-phosphate 6-phosphogalactohydrolase (EC 3.2.1.85), encoded by sang:SAIN_1267 or san:gbs1329.
- 6-Phospho-D-galactose ⇌ D-Tagatose 6-phosphate in the cytosol. D-Galactose 6-phosphate ketol-isomerase (EC 5.3.1.26), encoded by sang:SAIN_1273 or ssa:SSA_1698 or sgo:SGO_1519 or sans:DK43_03185.
- ATP + D-Tagatose 6-phosphate ⇌ D-Tagatose 1,6-biphosphate + ADP + H+ in the cytosol. ATP:D-tagatose-6-phosphate 1-phosphotransferase (EC 2.7.1.11, 2.7.1.144, 2.7.1.56), encoded by sgo:SGO_1517 or sang:SAIN_1140 or sang:SAIN_1270.
- D-Tagatose 1,6-biphosphate ⇌ Glycerone-phosphate + Glyceraldehyde3-phosphate in the cytosol. D-Tagatose 1,6-Bisphosphate D-Glyceraldehyde-3-Phosphate-Lyase (Glycerone-Phosphate-Forming) (EC 4.1.2.40), encoded by ssa:SSA_1696 or sus:Acid_1436 or sang:SAIN_1275 or sang:SAIN_0074.
- CTP + D-Tagatose 6-phosphate ⇌ CDP + H+ + D-Tagatose 1,6-biphosphate in the cytosol. CTP:D-Tagatose 6-phosphate 1-phosphotransferase (EC 2.7.1.11), encoded by sang:SAIN_1140.
- ITP + D-Tagatose 6-phosphate ⇌ H+ + IDP + D-Tagatose 1,6-biphosphate in the cytosol. ITP:D-Tagatose 6-phosphate 1-phosphotransferase (EC 2.7.1.11), encoded by sang:SAIN_1140.
- UTP + D-Tagatose 6-phosphate ⇌ UDP + H+ + D-Tagatose 1,6-biphosphate in the cytosol. UTP:D-Tagatose 6-phosphate 1-phosphotransferase (EC 2.7.1.11), encoded by sang:SAIN_1140.
- Dulcose + Protein N-pros-phosphohistidine ⇌ Galactitol 1-phosphate + Protein histidine in the cytosol. Protein-N(pai)-phosphohistidine:sugar N(pai)-phosphotransferase (EC 2.7.1.69), encoded by tex:Teth514_0121 or eav:EH197_02780 or laca:LAC1533_1953.
- N-Acetyl-beta-D-galactosamine + Protein N-pros-phosphohistidine ⇌ N-Acetyl-D-galactosamine 6-phosphate + Protein histidine in the cytosol. Protein-N(pai)-phosphohistidine:N-Acetyl-D-galactosamine N(pai)-phosphotransferase (EC 2.7.1.69), encoded by sang:SAIN_0223.
- D-Chondrosamine + Protein N-pros-phosphohistidine ⇌ D-Galactosamine 6-phosphate + Protein histidine in the cytosol. Protein-N(Pai)-Phosphohistidine:D-Galactosamine N(Pai)-Phosphotransferase (EC 2.7.1.69), encoded by sang:SAIN_0223.
- UDP-glucose ⇌ UDP-galactose in the cytosol. 4-epimerase (EC 5.1.3.2), encoded by sga:GALLO_0728 or sang:SAIN_1827 or sang:SAIN_0658 or mtu:Rv0806c.
- UDP-galactose ⇌ UDP-D-galacto-1,4-furanose in the cytosol. UDP-D-galactopyranose furanomutase (EC 5.4.99.9), encoded by sang:SAIN_1717.
- D-Galactose 1-phosphate + UDP-glucose ⇌ UDP-galactose + Glucose-1-phosphate in the cytosol. UDPglucose:alpha-D-galactose-1-phosphate uridylyltransferase (EC 2.7.7.12), encoded by vao:FA707_01720 or spei:EHW89_04990.
- ATP + Galactose ⇌ ADP + H+ + D-Galactose 1-phosphate in the cytosol. ATP:D-galactose 1-phosphotransferase (EC 2.7.1.6), encoded by sang:SAIN_1054.

Subsystem: Galactose metabolism